Reactions with no subsystem in an organism or community that the file does not name
Subsystem of SRR9220806.asm1 (Gibbons-Lab/2021_microbiome_course_data), a genome-scale metabolic model of an organism or community that the file does not name. It holds 46 reactions and 29 genes.

1. Aryl alcohol dehydrogenase (AALDH)
   Nicotinamide adenine dinucleotide - reduced + Phenylacetaldehyde <-> Nicotinamide adenine dinucleotide + Phenylethyl alcohol  (cytosol)
   Genes: k141_18_210

2. Phosphomethylpyrimidine synthase (AHMMPS2)
   5-amino-1-(5-phospho-D-ribosyl)imidazole + S-Adenosyl-L-methionine -> 4-Amino-2-methyl-5-phosphomethylpyrimidine + Carbon monoxide + 5'-Deoxyadenosine + Formate + H+ + L-Methionine  (cytosol)
   Genes: k141_18_252

3. 4-amino-5-hydroxymethyl-2-methylpyrimidine 5-phosphotransferase (ATP) (AHMMPDPT)
   4-Amino-2-methyl-5-phosphomethylpyrimidine + ATP -> 2-Methyl-4-amino-5-hydroxymethylpyrimidine diphosphate + ADP + H+  (cytosol)

4. Biomass reaction (Growth)
   0.000223 10-Formyltetrahydrofolate + 0.513689 L-Alanine + 0.000223 S-Adenosyl-L-methionine + 0.295792 L-Arginine + 0.241055 L-Asparagine + 0.241055 L-Aspartate + 54.1248 ATP + 0.005205 Calcium + 0.005205 Chloride + 0.000576 Coenzyme A + 0.0001 Co2+ + 0.133508 CTP + 0.000709 Copper + 0.09158 L-Cysteine + 0.026166 DATP + 0.027017 DCTP + 0.027017 DGTP + 0.026166 DTTP + 0.000223 Flavin adenine dinucleotide oxidized + 0.006715 Fe2+ + 0.007808 Iron (Fe3+) + 0.26316 L-Glutamine + 0.26316 L-Glutamate + 0.612638 Glycine + 0.215096 GTP + 48.6015 H2O + 0.094738 L-Histidine + 0.290529 L-Isoleucine + 0.195193 Potassium + 0.450531 L-Leucine + 0.343161 L-Lysine + 0.153686 L-Methionine + 0.008675 Magnesium + 0.000223 5,10-Methylenetetrahydrofolate + 0.000691 Manganese + 0.0001 Menaquinol 8 + 0.001831 Nicotinamide adenine dinucleotide + 0.000447 Nicotinamide adenine dinucleotide phosphate + 0.185265 L-Phenylalanine + 0.221055 L-Proline + 0.000223 Pyridoxal 5'-phosphate + 0.000223 Riboflavin C17H20N4O6 + 0.215792 L-Serine + 0.004338 Sulfate + 0.000223 5,6,7,8-Tetrahydrofolate + 0.000223 Thiamine diphosphate + 0.253687 L-Threonine + 0.056843 L-Tryptophan + 0.137896 L-Tyrosine + 0.1 Undecaprenyl-diphospho-N-acetylmuramoyl-(N-acetylglucosamine)-L-ala-D-glu-meso-2,6-diaminopimeloyl-D-ala-D-ala + 0.144104 UTP + 0.423162 L-Valine + 0.000341 Zinc -> 53.95 ADP + 53.95 H+ + 53.9457 Phosphate + 0.773903 Diphosphate  (cytosol)

5. Phosphoribosylaminoimidazole carboxylase (AIRCra)
   5-amino-1-(5-phospho-D-ribosyl)imidazole + ATP + CO2 + H2O -> 5-Carboxyamino-1-(5-phospho-D-ribosyl)imidazole + ADP + 2 H+ + Phosphate  (cytosol)
   Genes: k141_18_551

6. Phosphoribosylaminoimidazole carboxymutase (AIRCrb)
   5-Carboxyamino-1-(5-phospho-D-ribosyl)imidazole -> 5-amino-1-(5-phospho-D-ribosyl)imidazole-4-carboxylate  (cytosol)
   Genes: k141_18_552

7. Anthranilate synthase (NH3) (ANSN)
   Chorismate + Ammonia -> Anthranilate + H2O + Pyruvate  (cytosol)
   Genes: k141_18_131 and k141_1_53

8. Pyruvate acetaldehydetransferase (decarboxylating) (ACLSa_1)
   2 H+ + Pyruvate + Thiamine diphosphate -> 2-(alpha-Hydroxyethyl)thiamine diphosphate + CO2  (cytosol)
   Genes: k141_14_87 and k141_14_88

9. 2-aceto-2-hydroxybutanoate synthase (ACHBS2)
   2-(alpha-Hydroxyethyl)thiamine diphosphate + 2-Oxobutanoate -> (S)-2-Aceto-2-hydroxybutanoate + H+ + Thiamine diphosphate  (cytosol)
   Genes: k141_14_87 and k141_14_88

10. PDC
   2-(alpha-Hydroxyethyl)thiamine diphosphate <-> Acetaldehyde + Thiamine diphosphate  (cytosol)

11. Acetolactate synthase (ACLSb_1)
   2-(alpha-Hydroxyethyl)thiamine diphosphate + Pyruvate -> (S)-2-Acetolactate + H+ + Thiamine diphosphate  (cytosol)
   Genes: k141_14_87 and k141_14_88

12. L-asparaginase (ASNN_1)
   L-Asparagine + H2O -> L-Aspartate + H+ + Ammonia  (cytosol)
   Genes: k141_11_1

13. L-aspartate oxidase (deaminating; oxaloacetate) (ASPO5_2)
   L-Aspartate + H2O + O2 -> Hydrogen peroxide + H+ + Ammonia + Oxaloacetate  (cytosol)
   Genes: k141_16_50

14. CTP synthase (NH3) (CTPS1_2)
   ATP + Ammonia + UTP -> ADP + CTP + H+ + Phosphate  (cytosol)
   Genes: k141_18_317

15. Cysteine lyase (nadph) (CYSLY3)
   L-Cysteine + H+ + Nicotinamide adenine dinucleotide phosphate - reduced -> L-Alanine + Hydrogen sulfide + Nicotinamide adenine dinucleotide phosphate  (cytosol)
   Genes: k141_18_312

16. 1 4 dihydroxy 2 naphthoate octaprenyltransferase (DHNAOT_1)
   1,4-Dihydroxy-2-naphthoate + Nicotinamide adenine dinucleotide + All-trans-Octaprenyl diphosphate -> 2-Demethylmenaquinone 8 + CO2 + Nicotinamide adenine dinucleotide - reduced + Diphosphate  (cytosol)

17. Diaminohydroxyphosphoribosylaminopyrimidine deaminase (DHPPDA_2)
   2 5 Diamino 6 hydroxy 4 5 phosphoribosylamino pyrimidine + H2O -> 5-Amino-6-(5'-phosphoribosylamino)uracil + Ammonia  (cytosol)
   Genes: k141_13_122

18. FGFT
   N2-Formyl-N1-(5-phospho-D-ribosyl)glycinamide + 2 H+ + 5,6,7,8-Tetrahydrofolate -> N1-(5-Phospho-D-ribosyl)glycinamide + H2O + 5,10-Methenyltetrahydrofolate  (cytosol)
   Genes: k141_18_535

19. Glutamine synthetase (GLNS_1)
   ATP + L-Glutamate + Ammonia -> ADP + L-Glutamine + Phosphate  (cytosol)
   Genes: k141_18_63

20. Glutamyl tRNA synthetase (GLUTRS_2)
   ATP + L-Glutamate + TRNA (Glu) -> AMP + L-Glutamyl-tRNA(Glu) + Diphosphate  (cytosol)
   Genes: k141_14_121

21. Glycine oxidase (GOX)
   Glycine + H2O + O2 -> Glyoxylate + Hydrogen peroxide + H+ + Ammonia  (cytosol)
   Genes: k141_14_234

22. Glutaredoxin reductase (GRXR), EC 1.8.4.2
   Glutaredoxin (oxidized) + 2 Reduced glutathione -> Glutaredoxin (reduced) + Oxidized glutathione  (cytosol)

23. Carboxylic acid dissociation (H2CO3D2)
   H+ + Bicarbonate <-> Carbonic acid  (cytosol)
   Genes: none (spontaneous)

24. Histidinol dehydrogenase (HISTDa_1)
   L-Histidinol + Nicotinamide adenine dinucleotide -> 2 H+ + L-Histidinal + Nicotinamide adenine dinucleotide - reduced  (cytosol)
   Genes: k141_16_115

25. Histidinal dehydrogenase (HISTDb_1)
   H2O + L-Histidinal + Nicotinamide adenine dinucleotide -> H+ + L-Histidine + Nicotinamide adenine dinucleotide - reduced  (cytosol)
   Genes: k141_16_115

26. Hydroxymethylbilane synthase (HMBS_1)
   H2O + 4 Porphobilinogen -> 4 H+ + Hydroxymethylbilane + 4 Ammonia  (cytosol)

27. 2C-methyl-D-erythritol 2,4 cyclodiphosphate dehydratase (FRDX) (MECDPDH3_syn)
   2-C-methyl-D-erythritol 2,4-cyclodiphosphate + 2 Reduced ferredoxin + H+ -> 2 Oxidized ferredoxin + 1-hydroxy-2-methyl-2-(E)-butenyl 4-diphosphate + H2O  (cytosol)
   Genes: k141_16_150

28. Metb1 (rev) (METB2)
   O Acetyl L homoserine + L-Cysteine <-> Acetate + L-Cystathionine + H+  (cytosol)
   Genes: k141_18_562

29. NADH peroxidase (NADHPO), EC 1.11.1.1
   Hydrogen peroxide + H+ + Nicotinamide adenine dinucleotide - reduced -> 2 H2O + Nicotinamide adenine dinucleotide  (cytosol)
   Genes: k141_10_26 or (k141_10_25 and k141_10_26)

30. Phosphonate hydrogenase (periplasm) (PPTHpp)
   H2O + Phosphonate -> Hydrogen + Phosphate  (periplasm)
   Genes: k141_8_18

31. Prenyl transferase (PREN)
   Farnesyl diphosphate + 4 Isopentenyl diphosphate -> All-trans-Heptaprenyl diphosphate + 4 Diphosphate  (cytosol)
   Genes: k141_15_4

32. Trehalose-6-phosphate glycosidase (T6PGD)
   Phosphate + Alpha,alpha'-Trehalose 6-phosphate -> Beta D Glucose 1 phosphate + D-Glucose 6-phosphate  (cytosol)

33. L-threonine deaminase (THRD_L_1)
   L-Threonine -> 2-Oxobutanoate + H+ + Ammonia  (cytosol)
   Genes: k141_3_4

34. Tryptophan synthase (TRPS3_1)
   C'-(3-Indolyl)-glycerol 3-phosphate -> Glyceraldehyde 3-phosphate + Indole  (cytosol)
   Genes: k141_18_132 and k141_18_133

35. Tryptophan synthase (TRPS2_1)
   Indole + L-Serine <-> H2O + L-Tryptophan  (cytosol)
   Genes: k141_18_132 and k141_18_133

36. Aromatic amino acid aminotransferase phenylalanine (araphe3)
   Indolepyruvate + L-Phenylalanine <-> Phenylpyruvate + L-Tryptophan  (cytosol)
   Genes: k141_14_59

37. Aromatic amino acid aminotransferase phenylalanine (araphe1)
   4-Methyl-2-oxopentanoate + L-Phenylalanine <-> L-Leucine + Phenylpyruvate  (cytosol)
   Genes: k141_14_59

38. Aromatic amino acid aminotransferase tryptophan (aratry1)
   4-Methyl-2-oxopentanoate + L-Tryptophan <-> Indolepyruvate + L-Leucine  (cytosol)
   Genes: k141_14_59

39. Aromatic amino acid aminotransferase tryptophan (aratry2)
   (S)-3-Methyl-2-oxopentanoate + L-Tryptophan <-> L-Isoleucine + Indolepyruvate  (cytosol)
   Genes: k141_14_59

40. Aromatic amino acid aminotransferase phenylalanine (araphe2)
   (S)-3-Methyl-2-oxopentanoate + L-Phenylalanine <-> L-Isoleucine + Phenylpyruvate  (cytosol)
   Genes: k141_14_59

41. Aromatic amino acid aminotransferase tyrosine (aratyr2)
   (S)-3-Methyl-2-oxopentanoate + L-Tyrosine <-> 3-(4-Hydroxyphenyl)pyruvate + L-Isoleucine  (cytosol)
   Genes: k141_14_59

42. Aromatic amino acid aminotransferase tyrosine (aratyr1)
   4-Methyl-2-oxopentanoate + L-Tyrosine <-> 3-(4-Hydroxyphenyl)pyruvate + L-Leucine  (cytosol)
   Genes: k141_14_59

43. Aromatic amino acid aminotransferase tyrosine (aratyr3)
   Phenylpyruvate + L-Tyrosine <-> 3-(4-Hydroxyphenyl)pyruvate + L-Phenylalanine  (cytosol)
   Genes: k141_14_59

44. Aromatic amino acid aminotransferase tyrosine (aratyr4)
   Indolepyruvate + L-Tyrosine <-> 3-(4-Hydroxyphenyl)pyruvate + L-Tryptophan  (cytosol)
   Genes: k141_14_59

45. L-phenylalanine oxidoreductase (decarboxylating) (PHEOR)
   O2 + L-Phenylalanine -> CO2 + H2O + 2 Phenylacetamide  (cytosol)

46. Amidase (AMID2_1)
   H2O + 2 Phenylacetamide -> H+ + Ammonia + Phenylacetic acid  (cytosol)
   Genes: k141_17_22

Genes: k141_18_210, k141_14_87, k141_14_88, k141_18_252, k141_18_551, k141_18_552, k141_17_22, k141_18_131, k141_1_53, k141_11_1, k141_16_50, k141_18_317, k141_18_312, k141_13_122, k141_18_535, k141_18_63, k141_14_121, k141_14_234, k141_16_115, k141_16_150, k141_18_562, k141_10_26, k141_10_25, k141_8_18, k141_15_4, k141_3_4, k141_18_132, k141_18_133, k141_14_59